AGORA2 Klebsiella pneumoniae UHKPC27: Methane metabolism
Organism: Klebsiella pneumoniae UHKPC27
7 reactions and 10 genes.
Reactions are grouped by the subsystem they have in other AGORA2 strains.

1. 6-phospho-3-hexuloisomerase, EC 5.3.1.27
   D-arabino-6-Phospho-hex-3-ulose ⇌ D-Fructose 6-phosphate  (cytoplasm)
   Genes: WP_002922139.1 or WP_002914200.1 or WP_002923185.1 or HK58_RS05760 or WP_002891476.1 or HK58_RS26835

2. aldehyde dehydrogenase (formaldehyde, NAD), EC 1.2.1.46
   formaldehyde + H2O + NAD+ → Formate + 2 H+ + NADH  (cytoplasm)

3. Formylmethanofurate Hydrolase
   Formylmethanofuran + H2O ⇌ Formate + Methanofuran  (cytoplasm)
   Genes: WP_004152693.1

4. alpha,beta-Dihydroxyethyl-TPP:formaldehyde glycolaldehydetransferase
   alpha,beta-Dihydroxyethyl-ThDP + formaldehyde ⇌ glycerone + H+ + Thiamine diphosphate  (cytoplasm)
   Genes: WP_002891360.1

5. D-Xylulose-5-phosphate:formaldehyde glycolaldehydetransferase
   formaldehyde + D-xylulose 5-phosphate(2-) ⇌ glycerone + Glyceraldehyde 3-phosphate  (cytoplasm)
   Genes: WP_002891360.1

6. formaldehyde dehydrogenase, EC 1.1.1, 1.1.1.284
   hydroxymethylglutathione + NAD+ ⇌ S-formylglutathionate(1-) + H+ + NADH  (cytoplasm)
   Genes: HK58_RS16705

7. S-(hydroxymethyl)glutathione:NADP+ oxidoreductase, EC 1.1.1.284
   S-(hydroxymethyl)glutathione(1-) + NADP+ ⇌ S-formylglutathionate(1-) + H+ + NADPH  (cytoplasm)
   Genes: WP_004140529.1 or HK58_RS16705